Reactions with no subsystem in Komagataella phaffii GS115 (part 103 of 117)
Subsystem of modelPP_COL (edkerk/pcSecYeastSpecies), a genome-scale metabolic model of Komagataella phaffii GS115. It holds 18080 reactions and 849 genes.

reaction | equation | compartment | EC | gene rule | PMID
PAS_chr3_0614 Misfolding | PAS_chr3_0614_misfolding -> PAS_chr3_0614_subunit | cytoplasm | - | - | -
r_PAS_chr3_0614_subunit_degradation | 1248 H2O + 1248 ATP + PAS_chr3_0614_subunit -> 1248 H+ + 1248 Phosphate + 60 L-Glutamine + 53 L-Glutamate + 1248 ADP + 14 L-Methionine + 70 L-Serine + 71 L-Alanine + 49 L-Aspartate + 65 Glycine + 60 L-Asparagine + 46 L-Arginine + 3 L-Tryptophan + 38 L-Phenylalanine + 34 L-Lysine + 41 L-Tyrosine + 45 L-Threonine + 11 L-Cysteine + 104 L-Leucine + 15 L-Histidine + 59 L-Valine + 73 L-Proline + 50 L-Isoleucine | cytoplasm | - | - | -
PAS_chr3_0685 signal peptide recognition | PAS_chr3_0685_peptide -> PAS_chr3_0685_translocate_1 | cytoplasm | - | - | -
PAS_chr3_0685 signal peptide recognition | PAS_chr3_0685_translocate_1 -> PAS_chr3_0685_translocate_2 | cytoplasm | - | - | -
Biding of PAS_chr3_0685-SRPC-SRC to the translocator SEC61C SRCPC and SRC dissociation | 2 H2O + 2 GTP + PAS_chr3_0685_translocate_2 -> H+ + 2 Phosphate + 2 GDP + PAS_chr3_0685_translocate_3 | cytoplasm | - | - | -
Biding of PAS_chr3_0685-SRPC-SRC to the translocator SEC61C alternative SRCPC and SRC dissociation | 2 H2O + 2 GTP + PAS_chr3_0685_translocate_2 -> H+ + 2 Phosphate + 2 GDP + PAS_chr3_0685_translocate_3 | cytoplasm | - | - | -
PAS_chr3_0690 folding into c | PAS_chr3_0690_peptide -> PAS_chr3_0690_folding | cytoplasm | - | - | -
PAS_chr3_0690 Misfolding | PAS_chr3_0690_folding -> PAS_chr3_0690_misfolding | cytoplasm | - | - | -
PAS_chr3_0690 Misfolding | PAS_chr3_0690_misfolding -> PAS_chr3_0690_subunit | cytoplasm | - | - | -
r_PAS_chr3_0690_subunit_degradation | 380 H2O + 380 ATP + PAS_chr3_0690_subunit -> 380 H+ + 380 Phosphate + 23 L-Glutamine + 29 L-Glutamate + 380 ADP + 2 L-Methionine + 31 L-Serine + 17 L-Alanine + 14 L-Aspartate + 15 Glycine + 10 L-Asparagine + 10 L-Arginine + 2 L-Tryptophan + 11 L-Phenylalanine + 10 L-Lysine + 14 L-Tyrosine + 9 L-Threonine + L-Cysteine + 41 L-Leucine + 10 L-Histidine + 20 L-Valine + 5 L-Proline + 20 L-Isoleucine | cytoplasm | - | - | -
PAS_chr3_0787_Post_translation_PSTA_sec_RAC_complex | PAS_chr3_0787_peptide -> PAS_chr3_0787_translocate_1 | cytoplasm | - | - | -
PAS_chr3_0787_Post_translation_PSTA_sec_Ssa1_Ydj1_Snl1_complex | H2O + ATP + PAS_chr3_0787_translocate_1 -> H+ + Phosphate + ADP + PAS_chr3_0787_translocate_2 | cytoplasm | - | - | -
PAS_chr3_0787_Post_translation_PSTA_sec_SEC61SEC63C_complex | PAS_chr3_0787_translocate_2 -> PAS_chr3_0787_translocate_3 | cytoplasm | - | - | -
PAS_chr3_0787_OG_EROG_Pmt2p_Pmt5p_Pmt1p_Pmt6p_Pmt4p_complex ER O-glycosylation | Dolichyl phosphate D-mannose + PAS_chr3_0787 -> Dolichyl phosphate + PAS_chr3_0787_OG_M1 | endoplasmic reticulum | - | - | -
PAS_chr3_0787_OG_M1_ERNG_NG_OSTC_complex ER N-glycosylation | 3 (Glc)3(GlcNAc)2(Man)9(PP-Dol)1 + PAS_chr3_0787_OG_M1 -> 3 Dolichyl phosphate + PAS_chr3_0787_OG_M1_G3M9 | endoplasmic reticulum | - | - | -
PAS_chr3_0787_OG_M1_ERNG_FLI_NG_Cwh41p_complex ER Glycan trimming I | 3 H2O + PAS_chr3_0787_OG_M1_G3M9 -> 3 D-Glucose + PAS_chr3_0787_OG_M1_G2M9 | endoplasmic reticulum | - | - | -
PAS_chr3_0787_OG_M1_ERNG_FLII_NG_Rot2p_complex ER Glycan trimming II | 3 H2O + PAS_chr3_0787_OG_M1_G2M9 -> 3 D-Glucose + PAS_chr3_0787_OG_M1_G1M9 | endoplasmic reticulum | - | - | -
PAS_chr3_0787_OG_M1_ERNG_FLIII_NG_Rot2p_complex ER Glycan trimming III | 3 H2O + PAS_chr3_0787_OG_M1_G1M9 -> 3 D-Glucose + PAS_chr3_0787_OG_M1_M9 | endoplasmic reticulum | - | - | -
PAS_chr3_0787_OG_M1_ERNG_FLIV_NG_Mns1p_complex ER demanosylation I | 3 H2O + PAS_chr3_0787_OG_M1_M9 -> 3 D-Mannose + PAS_chr3_0787_OG_M1_M8 | endoplasmic reticulum | - | - | -
PAS_chr3_0787_OG_M1_M8_COPII_TransM_ERGL1B_sec_Sec12p_Sar1p_Sec23p_Sec24p_Bet1p_Bos1p_complex Pre budding complex forming for soluble proteins | H2O + GTP + PAS_chr3_0787_OG_M1_M8 -> Phosphate + H+ + GDP + PAS_chr3_0787_OG_M1_M8_COP_coated | endoplasmic reticulum | - | - | -
PAS_chr3_0787_OG_M1_M8_COPII_TransM_ERGL1B_sec_Sec12p_Sar1p_Shl23p_Lst1p_Bet1p_Bos1p_complex Pre budding complex forming for soluble proteins | H2O + GTP + PAS_chr3_0787_OG_M1_M8 -> Phosphate + H+ + GDP + PAS_chr3_0787_OG_M1_M8_COP_coated | endoplasmic reticulum | - | - | -
PAS chr3 0787 OG M1 M9 ERAD misfold sec Kar2p complex | 14 ATP + 14 H2O + PAS_chr3_0787_OG_M1_M9 -> 14 ADP + 14 Phosphate + 14 H+ + PAS_chr3_0787_OG_M1_M9_misf | endoplasmic reticulum | - | - | -
PAS chr3 0787 OG M1 M9 ERAD2B | PAS_chr3_0787_OG_M1_M9_misf -> PAS_chr3_0787_OG_M1_M9_misf_G1 | endoplasmic reticulum | - | - | -
PAS_chr3_0787_OG_M1_M9_ER demanosylation_s_ERAD3A_sec_Mns1p_complex | 3 H2O + PAS_chr3_0787_OG_M1_M9_misf_G1 -> 3 D-Mannose + PAS_chr3_0787_OG_M1_M9_misf_G2 | endoplasmic reticulum | - | - | -
PAS_chr3_0787_OG_M1_M9_ERNG_FL_NG_Htm1p_Pdi1P complex ER demanosylation | 3 H2O + PAS_chr3_0787_OG_M1_M9_misf_G2 -> 3 D-Mannose + PAS_chr3_0787_OG_M1_M9_misf_G3 | endoplasmic reticulum | - | - | -
PAS chr3 0787 OG M1 M9 GPImisfoldII | PAS_chr3_0787_OG_M1_M9_misf_G3 -> PAS_chr3_0787_OG_M1_M9_misf_G4 | endoplasmic reticulum | - | - | -
PAS chr3 0787 OG M1 M9 sec Ubc6p Ubc7p Hrd1p Hrd3p Der1p complex | PAS_chr3_0787_OG_M1_M9_misf_G4 -> PAS_chr3_0787_OG_M1_M9_misf_G5 | endoplasmic reticulum | - | - | -
PAS chr3 0787 OG M1 M9 ERADM2 sec Ubc6p Ubc7p Doa10p complex | PAS_chr3_0787_OG_M1_M9_misf_G4 -> PAS_chr3_0787_OG_M1_M9_misf_G5 | endoplasmic reticulum | - | - | -
PAS chr3 0787 OG M1 M9 cycle accumulation | PAS_chr3_0787_OG_M1_M9_misf -> PAS_chr3_0787_OG_M1_M9_misf2 | endoplasmic reticulum | - | - | -
PAS chr3 0787 OG M1 M9 cycle accumulation sec acc kar2p complex | 140 ATP + 140 H2O + PAS_chr3_0787_OG_M1_M9_misf2 -> 140 ADP + 140 Phosphate + 140 H+ + PAS_chr3_0787_OG_M1_M9_misfolding_acc | endoplasmic reticulum | - | - | -
PAS_chr3_0856 folding into c | PAS_chr3_0856_peptide -> PAS_chr3_0856_folding | cytoplasm | - | - | -
PAS_chr3_0856 Misfolding | PAS_chr3_0856_folding -> PAS_chr3_0856_misfolding | cytoplasm | - | - | -
PAS_chr3_0856 Misfolding | PAS_chr3_0856_misfolding -> PAS_chr3_0856_subunit | cytoplasm | - | - | -
r_PAS_chr3_0856_subunit_degradation | 1337 H2O + 1337 ATP + PAS_chr3_0856_subunit -> 1337 H+ + 1337 Phosphate + 49 L-Glutamine + 76 L-Glutamate + 1337 ADP + 11 L-Methionine + 71 L-Serine + 67 L-Alanine + 76 L-Aspartate + 63 Glycine + 55 L-Asparagine + 28 L-Arginine + 8 L-Tryptophan + 56 L-Phenylalanine + 81 L-Lysine + 31 L-Tyrosine + 49 L-Threonine + 9 L-Cysteine + 106 L-Leucine + 19 L-Histidine + 58 L-Valine + 53 L-Proline + 64 L-Isoleucine | cytoplasm | - | - | -
PAS_chr3_0924 folding into c | PAS_chr3_0924_peptide -> PAS_chr3_0924_folding | cytoplasm | - | - | -
PAS_chr3_0924 Misfolding | PAS_chr3_0924_folding -> PAS_chr3_0924_misfolding | cytoplasm | - | - | -
PAS_chr3_0924 Misfolding | PAS_chr3_0924_misfolding -> PAS_chr3_0924_subunit | cytoplasm | - | - | -
r_PAS_chr3_0924_subunit_degradation | 217 H2O + 217 ATP + PAS_chr3_0924_subunit -> 217 H+ + 217 Phosphate + 6 L-Glutamine + 13 L-Glutamate + 217 ADP + 4 L-Methionine + 11 L-Serine + 9 L-Alanine + 12 L-Aspartate + 8 Glycine + 6 L-Asparagine + 9 L-Arginine + 3 L-Tryptophan + 6 L-Phenylalanine + 10 L-Lysine + 6 L-Tyrosine + 4 L-Threonine + 3 L-Cysteine + 17 L-Leucine + 2 L-Histidine + 9 L-Valine + 20 L-Proline + 10 L-Isoleucine | cytoplasm | - | - | -
PAS_chr3_0990 folding into c | PAS_chr3_0990_peptide -> PAS_chr3_0990_folding | cytoplasm | - | - | -
PAS_chr3_0990 Misfolding | PAS_chr3_0990_folding -> PAS_chr3_0990_misfolding | cytoplasm | - | - | -
PAS_chr3_0990 Misfolding | PAS_chr3_0990_misfolding -> PAS_chr3_0990_subunit | cytoplasm | - | - | -
r_PAS_chr3_0990_subunit_degradation | 858 H2O + 858 ATP + PAS_chr3_0990_subunit -> 858 H+ + 858 Phosphate + 28 L-Glutamine + 68 L-Glutamate + 858 ADP + 12 L-Methionine + 64 L-Serine + 28 L-Alanine + 51 L-Aspartate + 20 Glycine + 46 L-Asparagine + 29 L-Arginine + 4 L-Tryptophan + 26 L-Phenylalanine + 54 L-Lysine + 10 L-Tyrosine + 39 L-Threonine + L-Cysteine + 56 L-Leucine + 10 L-Histidine + 44 L-Valine + 27 L-Proline + 44 L-Isoleucine | cytoplasm | - | - | -
PAS_chr3_1014_Post_translation_PSTA_sec_RAC_complex | PAS_chr3_1014_peptide -> PAS_chr3_1014_translocate_1 | cytoplasm | - | - | -
PAS_chr3_1014_Post_translation_PSTA_sec_Ssa1_Ydj1_Snl1_complex | H2O + ATP + PAS_chr3_1014_translocate_1 -> H+ + Phosphate + ADP + PAS_chr3_1014_translocate_2 | cytoplasm | - | - | -
PAS_chr3_1014_Post_translation_PSTA_sec_SEC61SEC63C_complex | PAS_chr3_1014_translocate_2 -> PAS_chr3_1014_translocate_3 | cytoplasm | - | - | -
PAS_chr3_1018 signal peptide recognition | PAS_chr3_1018_peptide -> PAS_chr3_1018_translocate_1 | cytoplasm | - | - | -
PAS_chr3_1018 signal peptide recognition | PAS_chr3_1018_translocate_1 -> PAS_chr3_1018_translocate_2 | cytoplasm | - | - | -
Biding of PAS_chr3_1018-SRPC-SRC to the translocator SEC61C SRCPC and SRC dissociation | 2 H2O + 2 GTP + PAS_chr3_1018_translocate_2 -> H+ + 2 Phosphate + 2 GDP + PAS_chr3_1018_translocate_3 | cytoplasm | - | - | -
Biding of PAS_chr3_1018-SRPC-SRC to the translocator SEC61C alternative SRCPC and SRC dissociation | 2 H2O + 2 GTP + PAS_chr3_1018_translocate_2 -> H+ + 2 Phosphate + 2 GDP + PAS_chr3_1018_translocate_3 | cytoplasm | - | - | -
PAS_chr3_1018_OG_EROG_Pmt2p_Pmt5p_Pmt1p_Pmt6p_Pmt4p_complex ER O-glycosylation | Dolichyl phosphate D-mannose + PAS_chr3_1018 -> Dolichyl phosphate + PAS_chr3_1018_OG_M1 | endoplasmic reticulum | - | - | -
PAS_chr3_1018_OG_M1_ERNG_NG_OSTC_complex ER N-glycosylation | 3 (Glc)3(GlcNAc)2(Man)9(PP-Dol)1 + PAS_chr3_1018_OG_M1 -> 3 Dolichyl phosphate + PAS_chr3_1018_OG_M1_G3M9 | endoplasmic reticulum | - | - | -
PAS_chr3_1018_OG_M1_ERNG_FLI_NG_Cwh41p_complex ER Glycan trimming I | 3 H2O + PAS_chr3_1018_OG_M1_G3M9 -> 3 D-Glucose + PAS_chr3_1018_OG_M1_G2M9 | endoplasmic reticulum | - | - | -
PAS_chr3_1018_OG_M1_ERNG_FLII_NG_Rot2p_complex ER Glycan trimming II | 3 H2O + PAS_chr3_1018_OG_M1_G2M9 -> 3 D-Glucose + PAS_chr3_1018_OG_M1_G1M9 | endoplasmic reticulum | - | - | -
PAS_chr3_1018_OG_M1_ERNG_FLIII_NG_Rot2p_complex ER Glycan trimming III | 3 H2O + PAS_chr3_1018_OG_M1_G1M9 -> 3 D-Glucose + PAS_chr3_1018_OG_M1_M9 | endoplasmic reticulum | - | - | -
PAS_chr3_1018_OG_M1_ERNG_FLIV_NG_Mns1p_complex ER demanosylation I | 3 H2O + PAS_chr3_1018_OG_M1_M9 -> 3 D-Mannose + PAS_chr3_1018_OG_M1_M8 | endoplasmic reticulum | - | - | -
PAS_chr3_1018_OG_M1_M8_COPII_TransM_ERGL1B_sec_Sec12p_Sar1p_Sec23p_Sec24p_Bet1p_Bos1p_complex Pre budding complex forming for soluble proteins | H2O + GTP + PAS_chr3_1018_OG_M1_M8 -> Phosphate + H+ + GDP + PAS_chr3_1018_OG_M1_M8_COP_coated | endoplasmic reticulum | - | - | -
PAS_chr3_1018_OG_M1_M8_COPII_TransM_ERGL1B_sec_Sec12p_Sar1p_Shl23p_Lst1p_Bet1p_Bos1p_complex Pre budding complex forming for soluble proteins | H2O + GTP + PAS_chr3_1018_OG_M1_M8 -> Phosphate + H+ + GDP + PAS_chr3_1018_OG_M1_M8_COP_coated | endoplasmic reticulum | - | - | -
PAS chr3 1018 OG M1 M9 ERAD misfold sec Kar2p complex | 17 ATP + 17 H2O + PAS_chr3_1018_OG_M1_M9 -> 17 ADP + 17 Phosphate + 17 H+ + PAS_chr3_1018_OG_M1_M9_misf | endoplasmic reticulum | - | - | -
PAS chr3 1018 OG M1 M9 ERAD2B | PAS_chr3_1018_OG_M1_M9_misf -> PAS_chr3_1018_OG_M1_M9_misf_G1 | endoplasmic reticulum | - | - | -
PAS_chr3_1018_OG_M1_M9_ER demanosylation_s_ERAD3A_sec_Mns1p_complex | 3 H2O + PAS_chr3_1018_OG_M1_M9_misf_G1 -> 3 D-Mannose + PAS_chr3_1018_OG_M1_M9_misf_G2 | endoplasmic reticulum | - | - | -
PAS_chr3_1018_OG_M1_M9_ERNG_FL_NG_Htm1p_Pdi1P complex ER demanosylation | 3 H2O + PAS_chr3_1018_OG_M1_M9_misf_G2 -> 3 D-Mannose + PAS_chr3_1018_OG_M1_M9_misf_G3 | endoplasmic reticulum | - | - | -
PAS chr3 1018 OG M1 M9 GPImisfoldII | PAS_chr3_1018_OG_M1_M9_misf_G3 -> PAS_chr3_1018_OG_M1_M9_misf_G4 | endoplasmic reticulum | - | - | -
PAS chr3 1018 OG M1 M9 sec Ubc6p Ubc7p Hrd1p Hrd3p Der1p complex | PAS_chr3_1018_OG_M1_M9_misf_G4 -> PAS_chr3_1018_OG_M1_M9_misf_G5 | endoplasmic reticulum | - | - | -
PAS chr3 1018 OG M1 M9 ERADM2 sec Ubc6p Ubc7p Doa10p complex | PAS_chr3_1018_OG_M1_M9_misf_G4 -> PAS_chr3_1018_OG_M1_M9_misf_G5 | endoplasmic reticulum | - | - | -
PAS chr3 1018 OG M1 M9 cycle accumulation | PAS_chr3_1018_OG_M1_M9_misf -> PAS_chr3_1018_OG_M1_M9_misf2 | endoplasmic reticulum | - | - | -
PAS chr3 1018 OG M1 M9 cycle accumulation sec acc kar2p complex | 170 ATP + 170 H2O + PAS_chr3_1018_OG_M1_M9_misf2 -> 170 ADP + 170 Phosphate + 170 H+ + PAS_chr3_1018_OG_M1_M9_misfolding_acc | endoplasmic reticulum | - | - | -
PAS_chr3_1098 folding into c | PAS_chr3_1098_peptide -> PAS_chr3_1098_folding | cytoplasm | - | - | -
PAS_chr3_1098 Misfolding | PAS_chr3_1098_folding -> PAS_chr3_1098_misfolding | cytoplasm | - | - | -
PAS_chr3_1098 Misfolding | PAS_chr3_1098_misfolding -> PAS_chr3_1098_subunit | cytoplasm | - | - | -
r_PAS_chr3_1098_subunit_degradation | 247 H2O + 247 ATP + PAS_chr3_1098_subunit -> 247 H+ + 247 Phosphate + 9 L-Glutamine + 13 L-Glutamate + 247 ADP + 4 L-Methionine + 13 L-Serine + 7 L-Alanine + 12 L-Aspartate + 11 Glycine + 12 L-Asparagine + 8 L-Arginine + 2 L-Tryptophan + 6 L-Phenylalanine + 9 L-Lysine + 8 L-Tyrosine + 15 L-Threonine + 4 L-Cysteine + 22 L-Leucine + 5 L-Histidine + 14 L-Valine + 5 L-Proline + 12 L-Isoleucine | cytoplasm | - | - | -
PAS_chr3_1259_Post_translation_PSTA_sec_RAC_complex | PAS_chr3_1259_peptide -> PAS_chr3_1259_translocate_1 | cytoplasm | - | - | -
PAS_chr3_1259_Post_translation_PSTA_sec_Ssa1_Ydj1_Snl1_complex | H2O + ATP + PAS_chr3_1259_translocate_1 -> H+ + Phosphate + ADP + PAS_chr3_1259_translocate_2 | cytoplasm | - | - | -
PAS_chr3_1259_Post_translation_PSTA_sec_SEC61SEC63C_complex | PAS_chr3_1259_translocate_2 -> PAS_chr3_1259_translocate_3 | cytoplasm | - | - | -
PAS_chr3_1259_ERNG_NG_OSTC_complex ER N-glycosylation | (Glc)3(GlcNAc)2(Man)9(PP-Dol)1 + PAS_chr3_1259 -> Dolichyl phosphate + PAS_chr3_1259_G3M9 | endoplasmic reticulum | - | - | -
PAS_chr3_1259_ERNG_FLI_NG_Cwh41p_complex ER Glycan trimming I | H2O + PAS_chr3_1259_G3M9 -> D-Glucose + PAS_chr3_1259_G2M9 | endoplasmic reticulum | - | - | -
PAS_chr3_1259_ERNG_FLII_NG_Rot2p_complex ER Glycan trimming II | H2O + PAS_chr3_1259_G2M9 -> D-Glucose + PAS_chr3_1259_G1M9 | endoplasmic reticulum | - | - | -
PAS_chr3_1259_ERNG_FLIII_NG_Rot2p_complex ER Glycan trimming III | H2O + PAS_chr3_1259_G1M9 -> D-Glucose + PAS_chr3_1259_M9 | endoplasmic reticulum | - | - | -
PAS_chr3_1259_ERNG_FLIV_NG_Mns1p_complex ER demanosylation I | H2O + PAS_chr3_1259_M9 -> D-Mannose + PAS_chr3_1259_M8 | endoplasmic reticulum | - | - | -
PAS_chr3_1259_M8_COPII_TransM_ERGL1B_sec_Sec12p_Sar1p_Sec23p_Sec24p_Bet1p_Bos1p_complex Pre budding complex forming for soluble proteins | H2O + GTP + PAS_chr3_1259_M8 -> Phosphate + H+ + GDP + PAS_chr3_1259_M8_COP_coated | endoplasmic reticulum | - | - | -
PAS_chr3_1259_M8_COPII_TransM_ERGL1B_sec_Sec12p_Sar1p_Shl23p_Lst1p_Bet1p_Bos1p_complex Pre budding complex forming for soluble proteins | H2O + GTP + PAS_chr3_1259_M8 -> Phosphate + H+ + GDP + PAS_chr3_1259_M8_COP_coated | endoplasmic reticulum | - | - | -
PAS chr3 1259 M9 ERAD misfold sec Kar2p complex | 7 ATP + 7 H2O + PAS_chr3_1259_M9 -> 7 ADP + 7 Phosphate + 7 H+ + PAS_chr3_1259_M9_misf | endoplasmic reticulum | - | - | -
PAS chr3 1259 M9 ERAD2B | PAS_chr3_1259_M9_misf -> PAS_chr3_1259_M9_misf_G1 | endoplasmic reticulum | - | - | -
PAS_chr3_1259_M9_ER demanosylation_s_ERAD3A_sec_Mns1p_complex | H2O + PAS_chr3_1259_M9_misf_G1 -> D-Mannose + PAS_chr3_1259_M9_misf_G2 | endoplasmic reticulum | - | - | -
PAS_chr3_1259_M9_ERNG_FL_NG_Htm1p_Pdi1P complex ER demanosylation | H2O + PAS_chr3_1259_M9_misf_G2 -> D-Mannose + PAS_chr3_1259_M9_misf_G3 | endoplasmic reticulum | - | - | -
PAS chr3 1259 M9 GPImisfoldII | PAS_chr3_1259_M9_misf_G3 -> PAS_chr3_1259_M9_misf_G4 | endoplasmic reticulum | - | - | -
PAS chr3 1259 M9 sec Ubc6p Ubc7p Hrd1p Hrd3p Der1p complex | PAS_chr3_1259_M9_misf_G4 -> PAS_chr3_1259_M9_misf_G5 | endoplasmic reticulum | - | - | -
PAS chr3 1259 M9 ERADM2 sec Ubc6p Ubc7p Doa10p complex | PAS_chr3_1259_M9_misf_G4 -> PAS_chr3_1259_M9_misf_G5 | endoplasmic reticulum | - | - | -
PAS chr3 1259 M9 cycle accumulation | PAS_chr3_1259_M9_misf -> PAS_chr3_1259_M9_misf2 | endoplasmic reticulum | - | - | -
PAS chr3 1259 M9 cycle accumulation sec acc kar2p complex | 70 ATP + 70 H2O + PAS_chr3_1259_M9_misf2 -> 70 ADP + 70 Phosphate + 70 H+ + PAS_chr3_1259_M9_misfolding_acc | endoplasmic reticulum | - | - | -
PAS_chr4_0078 folding into c | PAS_chr4_0078_peptide -> PAS_chr4_0078_folding | cytoplasm | - | - | -
PAS_chr4_0078 Misfolding | PAS_chr4_0078_folding -> PAS_chr4_0078_misfolding | cytoplasm | - | - | -
PAS_chr4_0078 Misfolding | PAS_chr4_0078_misfolding -> PAS_chr4_0078_subunit | cytoplasm | - | - | -
r_PAS_chr4_0078_subunit_degradation | 943 H2O + 943 ATP + PAS_chr4_0078_subunit -> 943 H+ + 943 Phosphate + 44 L-Glutamine + 47 L-Glutamate + 943 ADP + 15 L-Methionine + 72 L-Serine + 35 L-Alanine + 48 L-Aspartate + 24 Glycine + 43 L-Asparagine + 38 L-Arginine + 5 L-Tryptophan + 29 L-Phenylalanine + 60 L-Lysine + 13 L-Tyrosine + 41 L-Threonine + 6 L-Cysteine + 85 L-Leucine + 21 L-Histidine + 31 L-Valine + 24 L-Proline + 46 L-Isoleucine | cytoplasm | - | - | -
PAS_chr4_0088 folding into c | PAS_chr4_0088_peptide -> PAS_chr4_0088_folding | cytoplasm | - | - | -
PAS_chr4_0088 Misfolding | PAS_chr4_0088_folding -> PAS_chr4_0088_misfolding | cytoplasm | - | - | -
PAS_chr4_0088 Misfolding | PAS_chr4_0088_misfolding -> PAS_chr4_0088_subunit | cytoplasm | - | - | -
r_PAS_chr4_0088_subunit_degradation | 1825 H2O + 1825 ATP + PAS_chr4_0088_subunit -> 1825 H+ + 1825 Phosphate + 79 L-Glutamine + 172 L-Glutamate + 1825 ADP + 23 L-Methionine + 123 L-Serine + 59 L-Alanine + 90 L-Aspartate + 47 Glycine + 76 L-Asparagine + 51 L-Arginine + 4 L-Tryptophan + 42 L-Phenylalanine + 106 L-Lysine + 35 L-Tyrosine + 69 L-Threonine + 12 L-Cysteine + 189 L-Leucine + 22 L-Histidine + 70 L-Valine + 43 L-Proline + 93 L-Isoleucine | cytoplasm | - | - | -
PAS_chr4_0103_Post_translation_PSTA_sec_RAC_complex | PAS_chr4_0103_peptide -> PAS_chr4_0103_translocate_1 | cytoplasm | - | - | -
PAS_chr4_0103_Post_translation_PSTA_sec_Ssa1_Ydj1_Snl1_complex | H2O + ATP + PAS_chr4_0103_translocate_1 -> H+ + Phosphate + ADP + PAS_chr4_0103_translocate_2 | cytoplasm | - | - | -
PAS_chr4_0103_Post_translation_PSTA_sec_SEC61SEC63C_complex | PAS_chr4_0103_translocate_2 -> PAS_chr4_0103_translocate_3 | cytoplasm | - | - | -
PAS_chr4_0156_Post_translation_PSTA_sec_RAC_complex | PAS_chr4_0156_peptide -> PAS_chr4_0156_translocate_1 | cytoplasm | - | - | -
PAS_chr4_0156_Post_translation_PSTA_sec_Ssa1_Ydj1_Snl1_complex | H2O + ATP + PAS_chr4_0156_translocate_1 -> H+ + Phosphate + ADP + PAS_chr4_0156_translocate_2 | cytoplasm | - | - | -
PAS_chr4_0156_Post_translation_PSTA_sec_SEC61SEC63C_complex | PAS_chr4_0156_translocate_2 -> PAS_chr4_0156_translocate_3 | cytoplasm | - | - | -
PAS_chr4_0156_OG_EROG_Pmt2p_Pmt5p_Pmt1p_Pmt6p_Pmt4p_complex ER O-glycosylation | 2 Dolichyl phosphate D-mannose + PAS_chr4_0156 -> 2 Dolichyl phosphate + PAS_chr4_0156_OG_M1 | endoplasmic reticulum | - | - | -
PAS chr4 0156 OG M1 ERAD misfold sec Kar2p complex | 13 ATP + 13 H2O + PAS_chr4_0156_OG_M1 -> 13 ADP + 13 Phosphate + 13 H+ + PAS_chr4_0156_OG_M1_misf | endoplasmic reticulum | - | - | -
PAS chr4 0156 OG M1 ERAD2B | PAS_chr4_0156_OG_M1_misf -> PAS_chr4_0156_OG_M1_misf_G1 | endoplasmic reticulum | - | - | -
PAS_chr4_0156_OG_M1_ER no real function3 | PAS_chr4_0156_OG_M1_misf_G1 -> PAS_chr4_0156_OG_M1_misf_G2 | endoplasmic reticulum | - | - | -
PAS_chr4_0156_OG_M1_ER no real function4 | PAS_chr4_0156_OG_M1_misf_G2 -> PAS_chr4_0156_OG_M1_misf_G3 | endoplasmic reticulum | - | - | -
PAS chr4 0156 OG M1 GPImisfoldII | PAS_chr4_0156_OG_M1_misf_G3 -> PAS_chr4_0156_OG_M1_misf_G4 | endoplasmic reticulum | - | - | -
PAS chr4 0156 OG M1 sec Ubc6p Ubc7p Hrd1p Hrd3p Der1p complex | PAS_chr4_0156_OG_M1_misf_G4 -> PAS_chr4_0156_OG_M1_misf_G5 | endoplasmic reticulum | - | - | -
PAS chr4 0156 OG M1 ERADM2 sec Ubc6p Ubc7p Doa10p complex | PAS_chr4_0156_OG_M1_misf_G4 -> PAS_chr4_0156_OG_M1_misf_G5 | endoplasmic reticulum | - | - | -
PAS chr4 0156 OG M1 cycle accumulation | PAS_chr4_0156_OG_M1_misf -> PAS_chr4_0156_OG_M1_misf2 | endoplasmic reticulum | - | - | -
PAS chr4 0156 OG M1 cycle accumulation sec acc kar2p complex | 130 ATP + 130 H2O + PAS_chr4_0156_OG_M1_misf2 -> 130 ADP + 130 Phosphate + 130 H+ + PAS_chr4_0156_OG_M1_misfolding_acc | endoplasmic reticulum | - | - | -
PAS_chr4_0156_OG_M1_COPII_TransM_ERGL1B_sec_Sec12p_Sar1p_Sec23p_Sec24p_Bet1p_Bos1p_complex Pre budding complex forming for soluble proteins | H2O + GTP + PAS_chr4_0156_OG_M1 -> Phosphate + H+ + GDP + PAS_chr4_0156_OG_M1_COP_coated | endoplasmic reticulum | - | - | -
PAS_chr4_0156_OG_M1_COPII_TransM_ERGL1B_sec_Sec12p_Sar1p_Shl23p_Lst1p_Bet1p_Bos1p_complex Pre budding complex forming for soluble proteins | H2O + GTP + PAS_chr4_0156_OG_M1 -> Phosphate + H+ + GDP + PAS_chr4_0156_OG_M1_COP_coated | endoplasmic reticulum | - | - | -
PAS_chr4_0225 folding into c | PAS_chr4_0225_peptide -> PAS_chr4_0225_folding | cytoplasm | - | - | -
PAS_chr4_0225 Misfolding | PAS_chr4_0225_folding -> PAS_chr4_0225_misfolding | cytoplasm | - | - | -
PAS_chr4_0225 Misfolding | PAS_chr4_0225_misfolding -> PAS_chr4_0225_subunit | cytoplasm | - | - | -
r_PAS_chr4_0225_subunit_degradation | 1179 H2O + 1179 ATP + PAS_chr4_0225_subunit -> 1179 H+ + 1179 Phosphate + 25 L-Glutamine + 69 L-Glutamate + 1179 ADP + 17 L-Methionine + 95 L-Serine + 65 L-Alanine + 52 L-Aspartate + 34 Glycine + 49 L-Asparagine + 33 L-Arginine + 2 L-Tryptophan + 47 L-Phenylalanine + 57 L-Lysine + 25 L-Tyrosine + 50 L-Threonine + 11 L-Cysteine + 96 L-Leucine + 17 L-Histidine + 74 L-Valine + 29 L-Proline + 61 L-Isoleucine | cytoplasm | - | - | -
PAS_chr4_0261 signal peptide recognition | PAS_chr4_0261_peptide -> PAS_chr4_0261_translocate_1 | cytoplasm | - | - | -
PAS_chr4_0261 signal peptide recognition | PAS_chr4_0261_translocate_1 -> PAS_chr4_0261_translocate_2 | cytoplasm | - | - | -
Biding of PAS_chr4_0261-SRPC-SRC to the translocator SEC61C SRCPC and SRC dissociation | 2 H2O + 2 GTP + PAS_chr4_0261_translocate_2 -> H+ + 2 Phosphate + 2 GDP + PAS_chr4_0261_translocate_3 | cytoplasm | - | - | -
Biding of PAS_chr4_0261-SRPC-SRC to the translocator SEC61C alternative SRCPC and SRC dissociation | 2 H2O + 2 GTP + PAS_chr4_0261_translocate_2 -> H+ + 2 Phosphate + 2 GDP + PAS_chr4_0261_translocate_3 | cytoplasm | - | - | -
PAS_chr4_0297 folding into c | PAS_chr4_0297_peptide -> PAS_chr4_0297_folding | cytoplasm | - | - | -
PAS_chr4_0297 Misfolding | PAS_chr4_0297_folding -> PAS_chr4_0297_misfolding | cytoplasm | - | - | -
PAS_chr4_0297 Misfolding | PAS_chr4_0297_misfolding -> PAS_chr4_0297_subunit | cytoplasm | - | - | -
r_PAS_chr4_0297_subunit_degradation | 743 H2O + 743 ATP + PAS_chr4_0297_subunit -> 743 H+ + 743 Phosphate + 33 L-Glutamine + 37 L-Glutamate + 743 ADP + 8 L-Methionine + 59 L-Serine + 37 L-Alanine + 39 L-Aspartate + 27 Glycine + 35 L-Asparagine + 22 L-Arginine + 4 L-Tryptophan + 24 L-Phenylalanine + 42 L-Lysine + 10 L-Tyrosine + 28 L-Threonine + 4 L-Cysteine + 61 L-Leucine + 9 L-Histidine + 36 L-Valine + 27 L-Proline + 31 L-Isoleucine | cytoplasm | - | - | -
PAS_chr4_0322 folding into c | PAS_chr4_0322_peptide -> PAS_chr4_0322_folding | cytoplasm | - | - | -
PAS_chr4_0322 Misfolding | PAS_chr4_0322_folding -> PAS_chr4_0322_misfolding | cytoplasm | - | - | -
PAS_chr4_0322 Misfolding | PAS_chr4_0322_misfolding -> PAS_chr4_0322_subunit | cytoplasm | - | - | -
r_PAS_chr4_0322_subunit_degradation | 673 H2O + 673 ATP + PAS_chr4_0322_subunit -> 673 H+ + 673 Phosphate + 36 L-Glutamine + 31 L-Glutamate + 673 ADP + 47 L-Methionine + 33 L-Serine + 37 L-Alanine + 26 L-Aspartate + 51 Glycine + 25 L-Asparagine + 20 L-Arginine + 21 L-Phenylalanine + 46 L-Lysine + 6 L-Tyrosine + 23 L-Threonine + 4 L-Cysteine + 34 L-Leucine + 3 L-Histidine + 31 L-Valine + 14 L-Proline + 31 L-Isoleucine | cytoplasm | - | - | -
PAS_chr4_0395_Post_translation_PSTA_sec_RAC_complex | PAS_chr4_0395_peptide -> PAS_chr4_0395_translocate_1 | cytoplasm | - | - | -
PAS_chr4_0395_Post_translation_PSTA_sec_Ssa1_Ydj1_Snl1_complex | H2O + ATP + PAS_chr4_0395_translocate_1 -> H+ + Phosphate + ADP + PAS_chr4_0395_translocate_2 | cytoplasm | - | - | -
PAS_chr4_0395_Post_translation_PSTA_sec_SEC61SEC63C_complex | PAS_chr4_0395_translocate_2 -> PAS_chr4_0395_translocate_3 | cytoplasm | - | - | -
PAS_chr4_0395_OG_EROG_Pmt2p_Pmt5p_Pmt1p_Pmt6p_Pmt4p_complex ER O-glycosylation | Dolichyl phosphate D-mannose + PAS_chr4_0395 -> Dolichyl phosphate + PAS_chr4_0395_OG_M1 | endoplasmic reticulum | - | - | -
PAS_chr4_0395_OG_M1_ERNG_NG_OSTC_complex ER N-glycosylation | (Glc)3(GlcNAc)2(Man)9(PP-Dol)1 + PAS_chr4_0395_OG_M1 -> Dolichyl phosphate + PAS_chr4_0395_OG_M1_G3M9 | endoplasmic reticulum | - | - | -
PAS_chr4_0395_OG_M1_ERNG_FLI_NG_Cwh41p_complex ER Glycan trimming I | H2O + PAS_chr4_0395_OG_M1_G3M9 -> D-Glucose + PAS_chr4_0395_OG_M1_G2M9 | endoplasmic reticulum | - | - | -
PAS_chr4_0395_OG_M1_ERNG_FLII_NG_Rot2p_complex ER Glycan trimming II | H2O + PAS_chr4_0395_OG_M1_G2M9 -> D-Glucose + PAS_chr4_0395_OG_M1_G1M9 | endoplasmic reticulum | - | - | -
PAS_chr4_0395_OG_M1_ERNG_FLIII_NG_Rot2p_complex ER Glycan trimming III | H2O + PAS_chr4_0395_OG_M1_G1M9 -> D-Glucose + PAS_chr4_0395_OG_M1_M9 | endoplasmic reticulum | - | - | -
PAS_chr4_0395_OG_M1_ERNG_FLIV_NG_Mns1p_complex ER demanosylation I | H2O + PAS_chr4_0395_OG_M1_M9 -> D-Mannose + PAS_chr4_0395_OG_M1_M8 | endoplasmic reticulum | - | - | -
PAS_chr4_0395_OG_M1_M8_COPII_TransM_ERGL1B_sec_Sec12p_Sar1p_Sec23p_Sec24p_Bet1p_Bos1p_complex Pre budding complex forming for soluble proteins | H2O + GTP + PAS_chr4_0395_OG_M1_M8 -> Phosphate + H+ + GDP + PAS_chr4_0395_OG_M1_M8_COP_coated | endoplasmic reticulum | - | - | -
PAS_chr4_0395_OG_M1_M8_COPII_TransM_ERGL1B_sec_Sec12p_Sar1p_Shl23p_Lst1p_Bet1p_Bos1p_complex Pre budding complex forming for soluble proteins | H2O + GTP + PAS_chr4_0395_OG_M1_M8 -> Phosphate + H+ + GDP + PAS_chr4_0395_OG_M1_M8_COP_coated | endoplasmic reticulum | - | - | -
PAS chr4 0395 OG M1 M9 ERAD misfold sec Kar2p complex | 17 ATP + 17 H2O + PAS_chr4_0395_OG_M1_M9 -> 17 ADP + 17 Phosphate + 17 H+ + PAS_chr4_0395_OG_M1_M9_misf | endoplasmic reticulum | - | - | -
PAS chr4 0395 OG M1 M9 ERAD2B | PAS_chr4_0395_OG_M1_M9_misf -> PAS_chr4_0395_OG_M1_M9_misf_G1 | endoplasmic reticulum | - | - | -
PAS_chr4_0395_OG_M1_M9_ER demanosylation_s_ERAD3A_sec_Mns1p_complex | H2O + PAS_chr4_0395_OG_M1_M9_misf_G1 -> D-Mannose + PAS_chr4_0395_OG_M1_M9_misf_G2 | endoplasmic reticulum | - | - | -
PAS_chr4_0395_OG_M1_M9_ERNG_FL_NG_Htm1p_Pdi1P complex ER demanosylation | H2O + PAS_chr4_0395_OG_M1_M9_misf_G2 -> D-Mannose + PAS_chr4_0395_OG_M1_M9_misf_G3 | endoplasmic reticulum | - | - | -
PAS chr4 0395 OG M1 M9 GPImisfoldII | PAS_chr4_0395_OG_M1_M9_misf_G3 -> PAS_chr4_0395_OG_M1_M9_misf_G4 | endoplasmic reticulum | - | - | -
PAS chr4 0395 OG M1 M9 sec Ubc6p Ubc7p Hrd1p Hrd3p Der1p complex | PAS_chr4_0395_OG_M1_M9_misf_G4 -> PAS_chr4_0395_OG_M1_M9_misf_G5 | endoplasmic reticulum | - | - | -
PAS chr4 0395 OG M1 M9 ERADM2 sec Ubc6p Ubc7p Doa10p complex | PAS_chr4_0395_OG_M1_M9_misf_G4 -> PAS_chr4_0395_OG_M1_M9_misf_G5 | endoplasmic reticulum | - | - | -
PAS chr4 0395 OG M1 M9 cycle accumulation | PAS_chr4_0395_OG_M1_M9_misf -> PAS_chr4_0395_OG_M1_M9_misf2 | endoplasmic reticulum | - | - | -
PAS chr4 0395 OG M1 M9 cycle accumulation sec acc kar2p complex | 170 ATP + 170 H2O + PAS_chr4_0395_OG_M1_M9_misf2 -> 170 ADP + 170 Phosphate + 170 H+ + PAS_chr4_0395_OG_M1_M9_misfolding_acc | endoplasmic reticulum | - | - | -
PAS_chr4_0403 signal peptide recognition | PAS_chr4_0403_peptide -> PAS_chr4_0403_translocate_1 | cytoplasm | - | - | -
PAS_chr4_0403 signal peptide recognition | PAS_chr4_0403_translocate_1 -> PAS_chr4_0403_translocate_2 | cytoplasm | - | - | -
Biding of PAS_chr4_0403-SRPC-SRC to the translocator SEC61C SRCPC and SRC dissociation | 2 H2O + 2 GTP + PAS_chr4_0403_translocate_2 -> H+ + 2 Phosphate + 2 GDP + PAS_chr4_0403_translocate_3 | cytoplasm | - | - | -
Biding of PAS_chr4_0403-SRPC-SRC to the translocator SEC61C alternative SRCPC and SRC dissociation | 2 H2O + 2 GTP + PAS_chr4_0403_translocate_2 -> H+ + 2 Phosphate + 2 GDP + PAS_chr4_0403_translocate_3 | cytoplasm | - | - | -
PAS_chr4_0484 folding into c | PAS_chr4_0484_peptide -> PAS_chr4_0484_folding | cytoplasm | - | - | -
PAS_chr4_0484 Misfolding | PAS_chr4_0484_folding -> PAS_chr4_0484_misfolding | cytoplasm | - | - | -
PAS_chr4_0484 Misfolding | PAS_chr4_0484_misfolding -> PAS_chr4_0484_subunit | cytoplasm | - | - | -
r_PAS_chr4_0484_subunit_degradation | 1159 H2O + 1159 ATP + PAS_chr4_0484_subunit -> 1159 H+ + 1159 Phosphate + 48 L-Glutamine + 34 L-Glutamate + 1159 ADP + 22 L-Methionine + 95 L-Serine + 51 L-Alanine + 50 L-Aspartate + 52 Glycine + 35 L-Asparagine + 40 L-Arginine + 3 L-Tryptophan + 40 L-Phenylalanine + 41 L-Lysine + 29 L-Tyrosine + 51 L-Threonine + 12 L-Cysteine + 100 L-Leucine + 22 L-Histidine + 62 L-Valine + 57 L-Proline + 49 L-Isoleucine | cytoplasm | - | - | -
PAS_chr4_0552 folding into c | PAS_chr4_0552_peptide -> PAS_chr4_0552_folding | cytoplasm | - | - | -
PAS_chr4_0552 Misfolding | PAS_chr4_0552_folding -> PAS_chr4_0552_misfolding | cytoplasm | - | - | -
PAS_chr4_0552 Misfolding | PAS_chr4_0552_misfolding -> PAS_chr4_0552_subunit | cytoplasm | - | - | -
r_PAS_chr4_0552_subunit_degradation | 838 H2O + 838 ATP + PAS_chr4_0552_subunit -> 838 H+ + 838 Phosphate + 22 L-Glutamine + 54 L-Glutamate + 838 ADP + 10 L-Methionine + 37 L-Serine + 70 L-Alanine + 46 L-Aspartate + 52 Glycine + 33 L-Asparagine + 26 L-Arginine + L-Tryptophan + 30 L-Phenylalanine + 50 L-Lysine + 10 L-Tyrosine + 47 L-Threonine + 3 L-Cysteine + 46 L-Leucine + 4 L-Histidine + 40 L-Valine + 26 L-Proline + 39 L-Isoleucine | cytoplasm | - | - | -
PAS_chr4_0600 folding into c | PAS_chr4_0600_peptide -> PAS_chr4_0600_folding | cytoplasm | - | - | -
PAS_chr4_0600 Misfolding | PAS_chr4_0600_folding -> PAS_chr4_0600_misfolding | cytoplasm | - | - | -
PAS_chr4_0600 Misfolding | PAS_chr4_0600_misfolding -> PAS_chr4_0600_subunit | cytoplasm | - | - | -
r_PAS_chr4_0600_subunit_degradation | 1016 H2O + 1016 ATP + PAS_chr4_0600_subunit -> 1016 H+ + 1016 Phosphate + 31 L-Glutamine + 42 L-Glutamate + 1016 ADP + 14 L-Methionine + 71 L-Serine + 54 L-Alanine + 43 L-Aspartate + 40 Glycine + 40 L-Asparagine + 35 L-Arginine + 7 L-Tryptophan + 35 L-Phenylalanine + 36 L-Lysine + 36 L-Tyrosine + 61 L-Threonine + 17 L-Cysteine + 72 L-Leucine + 13 L-Histidine + 51 L-Valine + 41 L-Proline + 44 L-Isoleucine | cytoplasm | - | - | -
PAS_chr4_0606_Post_translation_PSTA_sec_RAC_complex | PAS_chr4_0606_peptide -> PAS_chr4_0606_translocate_1 | cytoplasm | - | - | -
PAS_chr4_0606_Post_translation_PSTA_sec_Ssa1_Ydj1_Snl1_complex | H2O + ATP + PAS_chr4_0606_translocate_1 -> H+ + Phosphate + ADP + PAS_chr4_0606_translocate_2 | cytoplasm | - | - | -
PAS_chr4_0606_Post_translation_PSTA_sec_SEC61SEC63C_complex | PAS_chr4_0606_translocate_2 -> PAS_chr4_0606_translocate_3 | cytoplasm | - | - | -
PAS_chr4_0606_OG_EROG_Pmt2p_Pmt5p_Pmt1p_Pmt6p_Pmt4p_complex ER O-glycosylation | Dolichyl phosphate D-mannose + PAS_chr4_0606 -> Dolichyl phosphate + PAS_chr4_0606_OG_M1 | endoplasmic reticulum | - | - | -
PAS chr4 0606 OG M1 ERAD misfold sec Kar2p complex | 26 ATP + 26 H2O + PAS_chr4_0606_OG_M1 -> 26 ADP + 26 Phosphate + 26 H+ + PAS_chr4_0606_OG_M1_misf | endoplasmic reticulum | - | - | -
PAS chr4 0606 OG M1 ERAD2B | PAS_chr4_0606_OG_M1_misf -> PAS_chr4_0606_OG_M1_misf_G1 | endoplasmic reticulum | - | - | -
PAS_chr4_0606_OG_M1_ER no real function3 | PAS_chr4_0606_OG_M1_misf_G1 -> PAS_chr4_0606_OG_M1_misf_G2 | endoplasmic reticulum | - | - | -
PAS_chr4_0606_OG_M1_ER no real function4 | PAS_chr4_0606_OG_M1_misf_G2 -> PAS_chr4_0606_OG_M1_misf_G3 | endoplasmic reticulum | - | - | -
PAS chr4 0606 OG M1 GPImisfoldII | PAS_chr4_0606_OG_M1_misf_G3 -> PAS_chr4_0606_OG_M1_misf_G4 | endoplasmic reticulum | - | - | -
PAS chr4 0606 OG M1 sec Ubc6p Ubc7p Hrd1p Hrd3p Der1p complex | PAS_chr4_0606_OG_M1_misf_G4 -> PAS_chr4_0606_OG_M1_misf_G5 | endoplasmic reticulum | - | - | -
PAS chr4 0606 OG M1 ERADM2 sec Ubc6p Ubc7p Doa10p complex | PAS_chr4_0606_OG_M1_misf_G4 -> PAS_chr4_0606_OG_M1_misf_G5 | endoplasmic reticulum | - | - | -
PAS chr4 0606 OG M1 cycle accumulation | PAS_chr4_0606_OG_M1_misf -> PAS_chr4_0606_OG_M1_misf2 | endoplasmic reticulum | - | - | -
PAS chr4 0606 OG M1 cycle accumulation sec acc kar2p complex | 260 ATP + 260 H2O + PAS_chr4_0606_OG_M1_misf2 -> 260 ADP + 260 Phosphate + 260 H+ + PAS_chr4_0606_OG_M1_misfolding_acc | endoplasmic reticulum | - | - | -
PAS_chr4_0606_OG_M1_COPII_TransM_ERGL1B_sec_Sec12p_Sar1p_Sec23p_Sec24p_Bet1p_Bos1p_complex Pre budding complex forming for soluble proteins | H2O + GTP + PAS_chr4_0606_OG_M1 -> Phosphate + H+ + GDP + PAS_chr4_0606_OG_M1_COP_coated | endoplasmic reticulum | - | - | -
PAS_chr4_0606_OG_M1_COPII_TransM_ERGL1B_sec_Sec12p_Sar1p_Shl23p_Lst1p_Bet1p_Bos1p_complex Pre budding complex forming for soluble proteins | H2O + GTP + PAS_chr4_0606_OG_M1 -> Phosphate + H+ + GDP + PAS_chr4_0606_OG_M1_COP_coated | endoplasmic reticulum | - | - | -
PAS_chr4_0650 folding into c | PAS_chr4_0650_peptide -> PAS_chr4_0650_folding | cytoplasm | - | - | -
PAS_chr4_0650 Misfolding | PAS_chr4_0650_folding -> PAS_chr4_0650_misfolding | cytoplasm | - | - | -
PAS_chr4_0650 Misfolding | PAS_chr4_0650_misfolding -> PAS_chr4_0650_subunit | cytoplasm | - | - | -
r_PAS_chr4_0650_subunit_degradation | 196 H2O + 196 ATP + PAS_chr4_0650_subunit -> 196 H+ + 196 Phosphate + 5 L-Glutamine + 12 L-Glutamate + 196 ADP + 2 L-Methionine + 19 L-Serine + 6 L-Alanine + 6 L-Aspartate + 7 Glycine + 7 L-Asparagine + 8 L-Arginine + 3 L-Tryptophan + 4 L-Phenylalanine + 21 L-Lysine + 2 L-Tyrosine + 12 L-Threonine + 10 L-Leucine + 3 L-Histidine + 9 L-Valine + 5 L-Proline + 11 L-Isoleucine | cytoplasm | - | - | -
PAS_chr4_0695 folding into c | PAS_chr4_0695_peptide -> PAS_chr4_0695_folding | cytoplasm | - | - | -
PAS_chr4_0695 Misfolding | PAS_chr4_0695_folding -> PAS_chr4_0695_misfolding | cytoplasm | - | - | -
PAS_chr4_0695 Misfolding | PAS_chr4_0695_misfolding -> PAS_chr4_0695_subunit | cytoplasm | - | - | -
r_PAS_chr4_0695_subunit_degradation | 807 H2O + 807 ATP + PAS_chr4_0695_subunit -> 807 H+ + 807 Phosphate + 24 L-Glutamine + 42 L-Glutamate + 807 ADP + 14 L-Methionine + 51 L-Serine + 22 L-Alanine + 41 L-Aspartate + 19 Glycine + 49 L-Asparagine + 29 L-Arginine + 4 L-Tryptophan + 31 L-Phenylalanine + 53 L-Lysine + 25 L-Tyrosine + 35 L-Threonine + 8 L-Cysteine + 63 L-Leucine + 9 L-Histidine + 28 L-Valine + 18 L-Proline + 57 L-Isoleucine | cytoplasm | - | - | -
PAS_chr4_0746 folding into c | PAS_chr4_0746_peptide -> PAS_chr4_0746_folding | cytoplasm | - | - | -
PAS_chr4_0746 Misfolding | PAS_chr4_0746_folding -> PAS_chr4_0746_misfolding | cytoplasm | - | - | -
PAS_chr4_0746 Misfolding | PAS_chr4_0746_misfolding -> PAS_chr4_0746_subunit | cytoplasm | - | - | -
r_PAS_chr4_0746_subunit_degradation | 885 H2O + 885 ATP + PAS_chr4_0746_subunit -> 885 H+ + 885 Phosphate + 31 L-Glutamine + 38 L-Glutamate + 885 ADP + 9 L-Methionine + 97 L-Serine + 43 L-Alanine + 36 L-Aspartate + 18 Glycine + 62 L-Asparagine + 26 L-Arginine + 7 L-Tryptophan + 22 L-Phenylalanine + 59 L-Lysine + 12 L-Tyrosine + 37 L-Threonine + 4 L-Cysteine + 60 L-Leucine + 13 L-Histidine + 36 L-Valine + 42 L-Proline + 30 L-Isoleucine | cytoplasm | - | - | -
PAS_chr4_0775_Post_translation_PSTA_sec_RAC_complex | PAS_chr4_0775_peptide -> PAS_chr4_0775_translocate_1 | cytoplasm | - | - | -
PAS_chr4_0775_Post_translation_PSTA_sec_Ssa1_Ydj1_Snl1_complex | H2O + ATP + PAS_chr4_0775_translocate_1 -> H+ + Phosphate + ADP + PAS_chr4_0775_translocate_2 | cytoplasm | - | - | -
PAS_chr4_0775_Post_translation_PSTA_sec_SEC61SEC63C_complex | PAS_chr4_0775_translocate_2 -> PAS_chr4_0775_translocate_3 | cytoplasm | - | - | -
PAS_chr4_0798 folding into c | PAS_chr4_0798_peptide -> PAS_chr4_0798_folding | cytoplasm | - | - | -
PAS_chr4_0798 Misfolding | PAS_chr4_0798_folding -> PAS_chr4_0798_misfolding | cytoplasm | - | - | -
PAS_chr4_0798 Misfolding | PAS_chr4_0798_misfolding -> PAS_chr4_0798_subunit | cytoplasm | - | - | -
r_PAS_chr4_0798_subunit_degradation | 1232 H2O + 1232 ATP + PAS_chr4_0798_subunit -> 1232 H+ + 1232 Phosphate + 35 L-Glutamine + 76 L-Glutamate + 1232 ADP + 16 L-Methionine + 71 L-Serine + 75 L-Alanine + 58 L-Aspartate + 39 Glycine + 49 L-Asparagine + 38 L-Arginine + 5 L-Tryptophan + 37 L-Phenylalanine + 73 L-Lysine + 26 L-Tyrosine + 50 L-Threonine + 10 L-Cysteine + 115 L-Leucine + 16 L-Histidine + 65 L-Valine + 22 L-Proline + 73 L-Isoleucine | cytoplasm | - | - | -
PAS_chr4_0844_Post_translation_PSTA_sec_RAC_complex | PAS_chr4_0844_peptide -> PAS_chr4_0844_translocate_1 | cytoplasm | - | - | -
PAS_chr4_0844_Post_translation_PSTA_sec_Ssa1_Ydj1_Snl1_complex | H2O + ATP + PAS_chr4_0844_translocate_1 -> H+ + Phosphate + ADP + PAS_chr4_0844_translocate_2 | cytoplasm | - | - | -
PAS_chr4_0844_Post_translation_PSTA_sec_SEC61SEC63C_complex | PAS_chr4_0844_translocate_2 -> PAS_chr4_0844_translocate_3 | cytoplasm | - | - | -
PAS_chr4_0852 folding into c | PAS_chr4_0852_peptide -> PAS_chr4_0852_folding | cytoplasm | - | - | -
PAS_chr4_0852 Misfolding | PAS_chr4_0852_folding -> PAS_chr4_0852_misfolding | cytoplasm | - | - | -
PAS_chr4_0852 Misfolding | PAS_chr4_0852_misfolding -> PAS_chr4_0852_subunit | cytoplasm | - | - | -
r_PAS_chr4_0852_subunit_degradation | 590 H2O + 590 ATP + PAS_chr4_0852_subunit -> 590 H+ + 590 Phosphate + 17 L-Glutamine + 25 L-Glutamate + 590 ADP + 11 L-Methionine + 30 L-Serine + 14 L-Alanine + 28 L-Aspartate + 20 Glycine + 25 L-Asparagine + 22 L-Arginine + 3 L-Tryptophan + 20 L-Phenylalanine + 39 L-Lysine + 20 L-Tyrosine + 24 L-Threonine + 4 L-Cysteine + 54 L-Leucine + 5 L-Histidine + 30 L-Valine + 24 L-Proline + 40 L-Isoleucine | cytoplasm | - | - | -